EMBL GEMs Brevundimonas bacteroides DSM 4726: Murein Biosynthesis
Organism: Brevundimonas bacteroides DSM 4726
12 reactions and 7 genes.
The model file names no subsystems; reactions are grouped by the subsystem or pathway that their identifiers have in BiGG, VMH, KEGG or MetaCyc, so a group may be only a fragment of its pathway.

- H2O + Two linked disacharide pentapeptide and tripeptide murein units (uncrosslinked, middle of chain) → D-Alanine + Two linked disacharide tetrapeptide and tripeptide murein units (uncrosslinked, middle of chain) in the periplasm. Murein D,D-carboxypeptidase (murein5p3p) (periplasm) (EC 3.4.16.4), encoded by WP_029415129.1.
- H2O + Two linked disacharide tetrapeptide and tripeptide murein units (uncrosslinked, middle of chain) → D-Alanine + Two linked disacharide tripeptide murein units (uncrosslinked, middle of chain) in the periplasm. Murein L,D-carboxypeptidase (murein4p3p) (periplasm) (EC 3.4.17.13), no gene assigned.
- 2 Undecaprenyl-diphospho-N-acetylmuramoyl-(N-acetylglucosamine)-L-ala-D-glu-meso-2,6-diaminopimeloyl-D-ala-D-ala [cytosol] → 2 H+ [cytosol] + 2 Undecaprenyl diphosphate [cytosol] + Two linked disacharide pentapeptide murein units (uncrosslinked, middle of chain) [periplasm]. Murein polymerizing transglycosylase, encoded by WP_029416980.1 or WP_035293470.1 or WP_035293826.1 or WP_035294044.1 or (WP_029416980.1 and WP_029417132.1).
- Two linked disacharide pentapeptide murein units (uncrosslinked, middle of chain) → D-Alanine + Two disacharide linked murein units, pentapeptide crosslinked tetrapeptide (A2pm->D-ala) (middle of chain) in the periplasm. Murein crosslinking transpeptidase 1A:(A2pm->D-ala) (periplasm), encoded by WP_029416980.1 or WP_029417807.1 or WP_035293826.1.
- H2O + Two disacharide linked murein units, pentapeptide crosslinked tetrapeptide (A2pm->D-ala) (middle of chain) → D-Alanine + Two disacharide linked murein units, tetrapeptide corsslinked tetrapeptide (A2pm->D-ala) (middle of chain) in the periplasm. Murein D,D-carboxypeptidase (murein5px4p) (periplasm) (EC 3.4.16.4), encoded by WP_029415129.1.
- Two linked disacharide pentapeptide murein units (uncrosslinked, middle of chain) → D-Alanyl-D-alanine + Two disacharide linked murein units, pentapeptide corsslinked tripeptide (A2pm->A2pm) (middle of chain) in the periplasm. Murein crosslinking transpeptidase 1B:(A2pm->A2pm) (periplasm), encoded by WP_029416980.1 or WP_029417807.1.
- H2O + Two linked disacharide pentapeptide murein units (uncrosslinked, middle of chain) → D-Alanine + Two linked disacharide pentapeptide and tetrapeptide murein units (uncrosslinked, middle of chain) in the periplasm. Murein D,D-carboxypeptidase (murein5p5p) (periplasm) (EC 3.4.16.4), encoded by WP_029415129.1.
- H2O + Two linked disacharide pentapeptide and tetrapeptide murein units (uncrosslinked, middle of chain) → D-Alanine + Two linked disacharide tetrapeptide murein units (uncrosslinked, middle of chain) in the periplasm. Murein D,D-carboxypeptidase (murein5p4p) (periplasm) (EC 3.4.16.4), encoded by WP_029415129.1.
- H2O + Two linked disacharide tetrapeptide murein units (uncrosslinked, middle of chain) → D-Alanine + Two linked disacharide tetrapeptide and tripeptide murein units (uncrosslinked, middle of chain) in the periplasm. Murein L,D-carboxypeptidase (murein4p4p) (periplasm) (EC 3.4.17.13), no gene assigned.
- Undecaprenyl-diphospho-N-acetylmuramoyl-(N-acetylglucosamine)-L-ala-D-glu-meso-2,6-diaminopimeloyl-D-ala-D-ala [cytosol] + Two linked disacharide pentapeptide murein units (uncrosslinked, middle of chain) [periplasm] → H+ [cytosol] + Undecaprenyl diphosphate [cytosol] + Three linked disacharide pentapeptide murein units (uncrosslinked, middle of chain) [periplasm]. Murein polymerizing transglycosylase 2 (three linked units), encoded by WP_029416980.1 or (WP_029416980.1 and WP_029417132.1).
- Three linked disacharide pentapeptide murein units (uncrosslinked, middle of chain) → 2 D-Alanine + Three disacharide linked murein units (pentapeptide crosslinked tetrapeptide (A2pm->D-ala) tetrapeptide corsslinked tetrapeptide (A2pm->D-ala)) (middle of chain) in the periplasm. Murein crosslinking transpeptidase 1A:(A2pm->D-ala) (periplasm), encoded by WP_029416980.1 or WP_029417807.1 or WP_035293826.1.
- H2O + Three disacharide linked murein units (pentapeptide crosslinked tetrapeptide (A2pm->D-ala) tetrapeptide corsslinked tetrapeptide (A2pm->D-ala)) (middle of chain) → D-Alanine + Three disacharide linked murein units (tetrapeptide crosslinked tetrapeptide (A2pm->D-ala) & tetrapeptide corsslinked tetrapeptide (A2pm->D-ala)) (middle of chain) in the periplasm. Murein D,D-carboxypeptidase (murein5px4px4p) (periplasm) (EC 3.4.16.4), encoded by WP_029415129.1.